Model Exported from COBRA Toolbox (emilpaulitz/PCM): MetaCyc:L-ornithine biosynthesis I
Organism: an organism or community that the file does not name
5 reactions and 6 genes.

- H2O, water + N-Acetylornithine -> Acetate + L-Ornithine + H+, proton in the chloroplast. N2-acetyl-L-ornithine amidohydrolase (EC 3.5.1.14, 3.5.1.16), no gene assigned. Evidence and GPR from Uniprot or BRENDA
- alpha-Ketoglutarate, 2-Oxoglutarate + H+, proton + N-Acetylornithine <-> Glutamate + N-Acetyl-L-glutamate 5-semialdehyde in the chloroplast. N2-Acetyl-L-ornithine:2-oxoglutarate aminotransferase (EC 2.6.1.11), encoded by ATTanz_1_1G72200.
- [FA0705] CoA 2:0 [Acetyl coenzyme A] + Glutamate + H+, proton <-> CoA + N-Acetyl-L-glutamate in the chloroplast. acetyl-CoA:L-glutamate N-acetyltransferase (EC 2.3.1.1), encoded by At2g22910 or At2g37500 or At4g37670.
- Adenosine 5-triphosphate + H+, proton + N-Acetyl-L-glutamate <-> Adenosine 5-diphosphate + N-Acetyl-L-glutamate 5-phosphate in the chloroplast. ATP:N-acetyl-L-glutamate 5-phosphotransferase (EC 2.7.2.8), encoded by ATTanz_1_3G53040.
- NADP+ + Orthophosphate + H+, proton + N-Acetyl-L-glutamate 5-semialdehyde <-> NADPH + N-Acetyl-L-glutamate 5-phosphate in the chloroplast. N-acetyl-L-glutamate-5-semialdehyde:NADP+ 5-oxidoreductase (phosphrylating) (EC 1.2.1.38), encoded by ATTanz_1_2G20120.